D-Arginine and D-ornithine metabolism in an organism or community that the file does not name
Subsystem of bin_101 (msysbio/microbetag), a genome-scale metabolic model of an organism or community that the file does not name. It holds 5 reactions and 1 gene.
The model file names no subsystems; reactions are grouped by the subsystem or pathway that their identifiers have in BiGG, VMH, KEGG or MetaCyc, so a group may be only a fragment of its pathway.

1. ORNR
   Ornithine -> D-Ornithine  (cytosol)

2. O45AM
   D-Ornithine -> (2R,4S)-2,4-diaminopentanoate + H+  (cytosol)

3. DOP1
   (2R,4S)-2,4-diaminopentanoate + H2O + NADP+ -> 2-amino-4-oxopentanoate + NADPH + Ammonium  (cytosol)
   Genes: c_000000004142_12

4. A24T
   2-amino-4-oxopentanoate + CoA -> Acetyl-CoA + D-Alanine  (cytosol)

5. DOP2
   (2R,4S)-2,4-diaminopentanoate + H2O + NAD+ -> 2-amino-4-oxopentanoate + NADH + Ammonium  (cytosol)
   Genes: c_000000004142_12